One subsystem of filtered-Reactions.tbl (DriesClose/Validation-PaRMMoSaHN), a genome-scale metabolic model of an organism or community that the file does not name: 4 reactions and 2 genes.

1. Nicotinate-nucleotide:dimethylbenzimidazole phospho-D-ribosyltransferase, EC 2.4.2.21
   Nicotinate ribonucleotide + Dimethylbenzimidazole <=> H+ + Niacin + alpha-Ribazole 5'-phosphate  (cytosol)
   Genes: KMAKEL_18870

2. Adenosylcobalamin 5'-phosphate synthase, EC 2.7.8.26
   alpha-Ribazole + Adenosylcobinamide-GDP <=> H+ + GMP + Calomide  (cytosol)
   Genes: KMAKEL_18880

3. Nicotinate-nucleotide 5-hydroxybenzimidazole phosphoribosyltransferase, EC 2.4.2.21
   Nicotinate ribonucleotide + 5-hydroxybenzimidazole => H+ + Niacin + N1-(5-Phospho-alpha-D-ribosyl)-5-hydroxybenzimidazole  (cytosol)
   Genes: KMAKEL_18870

4. adenosylcobinamide-GDP ribazoletransferase, EC 2.7.8.26
   Adenosylcobinamide-GDP + N1-(5-Phospho-alpha-D-ribosyl)-5-hydroxybenzimidazole => H+ + GMP + Coalpha-[alpha-(5-hydroxybenzimidazolyl)]-Cobeta-adenosylcobamide 5'-phosphate  (cytosol)
   Genes: KMAKEL_18880

Genes: KMAKEL_18870, KMAKEL_18880

Subsystem: 2-methyladeninyl adenosylcobamide biosynthesis from adenosylcobinamide-GDP